Carbon fixation in photosynthetic organisms - Alteromonas sp. Mac1
KEGG pathway ale00710
Organism: Alteromonas sp. Mac1 (Prokaryotes > Bacteria > other Gammaproteobacteria > Alteromonas)
The steps and any description are KEGG's general ones. This genome's genes are matched to them by orthology.
Class: Metabolism > Energy metabolism

CAM (Crassulacean acid metabolism), dark (module M00168, complete in this genome)
Step 1: Phosphoenolpyruvate + CO2 => Oxaloacetate. Orthophosphate + Oxaloacetate <=> H2O + Phosphoenolpyruvate + CO2 (R00345, EC 4.1.1.31). Catalysed by phosphoenolpyruvate carboxylase: AV939_17170.
Step 2: Oxaloacetate => (S)-Malate. (S)-Malate + NAD+ <=> Oxaloacetate + NADH + H+ (R00342, EC 1.1.1.37). Catalysed by malate dehydrogenase: AV939_17180.

Reductive pentose phosphate cycle (Calvin cycle) (module M00165, partly present)
Step 1: CO2 + D-Ribulose 1,5-bisphosphate => 3-Phospho-D-glycerate. Reaction R00024. No gene is listed for this step.
Step 2: 3-Phospho-D-glycerate => 3-Phospho-D-glyceroyl phosphate. ATP + 3-Phospho-D-glycerate <=> ADP + 3-Phospho-D-glyceroyl phosphate (R01512, EC 2.7.2.3). Catalysed by phosphoglycerate kinase: AV939_04335.
Step 3: 3-Phospho-D-glyceroyl phosphate => D-Glyceraldehyde 3-phosphate. D-Glyceraldehyde 3-phosphate + Orthophosphate + NAD+ <=> 3-Phospho-D-glyceroyl phosphate + NADH + H+ (R01061, EC 1.2.1.12). Catalysed by glyceraldehyde 3-phosphate dehydrogenase (phosphorylating): AV939_11640, AV939_11675.
Step 4: D-Glyceraldehyde 3-phosphate <=> Glycerone phosphate (R01015, EC 5.3.1.1). Catalysed by triosephosphate isomerase (TIM): AV939_06520.
Step 5: D-Glyceraldehyde 3-phosphate + Glycerone phosphate => D-Fructose 1,6-bisphosphate. D-Fructose 1,6-bisphosphate <=> Glycerone phosphate + D-Glyceraldehyde 3-phosphate (R01068, EC 4.1.2.13). Catalysed by fructose-bisphosphate aldolase, class I: AV939_04340.
Step 6: D-Fructose 1,6-bisphosphate => D-Fructose 6-phosphate. D-Fructose 1,6-bisphosphate + H2O <=> D-Fructose 6-phosphate + Orthophosphate (R00762, EC 3.1.3.11). Catalysed by fructose-1,6-bisphosphatase I: AV939_01125.
Step 7: D-Fructose 6-phosphate + D-Glyceraldehyde 3-phosphate <=> D-Erythrose 4-phosphate + D-Xylulose 5-phosphate (R01067, EC 2.2.1.1). Catalysed by transketolase: AV939_04325.
Step 8: D-Erythrose 4-phosphate + Glycerone phosphate => Sedoheptulose 1,7-bisphosphate. Sedoheptulose 1,7-bisphosphate <=> Glycerone phosphate + D-Erythrose 4-phosphate (R01829, EC 4.1.2.13). Catalysed by fructose-bisphosphate aldolase, class I: AV939_04340.
Step 9: From the product of step 7: D-Erythrose 4-phosphate + D-Fructose 6-phosphate => Sedoheptulose 7-phosphate + D-Glyceraldehyde 3-phosphate. Sedoheptulose 7-phosphate + D-Glyceraldehyde 3-phosphate <=> D-Erythrose 4-phosphate + D-Fructose 6-phosphate (R08575, EC 2.2.1.2). Catalysed by transaldolase: AV939_15525.
Step 10: From the product of step 8: Sedoheptulose 1,7-bisphosphate => Sedoheptulose 7-phosphate. Reaction R01845. No gene is listed for this step.
Step 11: Sedoheptulose 7-phosphate + D-Glyceraldehyde 3-phosphate <=> D-Ribose 5-phosphate + D-Xylulose 5-phosphate (R01641, EC 2.2.1.1). Catalysed by transketolase: AV939_04325.
Step 12: D-Ribose 5-phosphate <=> D-Ribulose 5-phosphate (R01056, EC 5.3.1.6). Catalysed by ribose 5-phosphate isomerase A: AV939_15120.
Step 13: From the product of step 11: D-Xylulose 5-phosphate => D-Ribulose 5-phosphate. D-Ribulose 5-phosphate <=> D-Xylulose 5-phosphate (R01529, EC 5.1.3.1). Catalysed by ribulose-phosphate 3-epimerase: AV939_02060.
Step 14: D-Ribulose 5-phosphate => D-Ribulose 1,5-bisphosphate. ATP + D-Ribulose 5-phosphate <=> ADP + D-Ribulose 1,5-bisphosphate (R01523, EC 2.7.1.19). Catalysed by phosphoribulokinase: AV939_19240.

Further reactions
- Oxaloacetate => Phosphoenolpyruvate. ATP + Oxaloacetate <=> ADP + Phosphoenolpyruvate + CO2 (R00341, EC 4.1.1.49). Catalysed by phosphoenolpyruvate carboxykinase (ATP): AV939_19275.
- (S)-Malate <=> Pyruvate + CO2. (S)-Malate + NADP+ <=> Pyruvate + CO2 + NADPH + H+ (R00216, EC 1.1.1.40). Catalysed by malate dehydrogenase (oxaloacetate-decarboxylating)(NADP+): AV939_17855.

Modules complete in this genome
- CAM (Crassulacean acid metabolism), dark (M00168)
